One subsystem of Serinicoccus-marinus (paromita98/RECONSTRUCTION-OF-GENOME-SCALE-METABOLIC-MODEL), a genome-scale metabolic model of Serinicoccus marinus: 13 reactions.

reaction | equation | compartment | EC | gene rule | PMID
5alpha-pregnane-3,20-dione:NADP+ 5-oxidoreductase | H+ + NADPH + Progesterone → NADP + 5alpha-Pregnane-3,20-dione | cytosol | 1.3.1.22, 1.3.1.4, 1.3.1.30 | - | -
3alpha-hydroxy-5alpha-pregnan-20-one:NADP+ 3-oxidoreductase(A-specific) | H+ + NADPH + 5alpha-Pregnane-3,20-dione ⇌ NADP + 3-alpha-OH DHP | cytosol | 1.1.1.213 | - | -
Androsterone:NAD+ oxidoreductase | NAD + Androsterone ⇌ H+ + NADH + Androstanedione | cytosol | 1.1.1.213 | - | -
Androsterone:NADP+ oxidoreductase | NADP + Androsterone ⇌ H+ + NADPH + Androstanedione | cytosol | 1.1.1.213 | - | -
5alpha-cholestan-3-one:NADP+ delta4-oxidoreductase | H+ + NADPH + Cholestenone → NADP + 5alpha-Cholestan-3-one | cytosol | 1.3.1.22, 1.3.1.4, 1.3.1.30 | - | -
4,5alpha-dihydrocortisone:NADP+ delta4-oxidoreductase | H+ + NADPH + Cortisone → NADP + 4,5alpha-Dihydrocortisone | cytosol | 1.3.1.22, 1.3.1.4, 1.3.1.30 | - | -
3alpha,7alpha-Dihydroxy-5beta-cholestane:NAD+ oxidoreductase (B-specific) | NAD + 5beta-Cholestane-3alpha,7alpha-diol ⇌ H+ + NADH + 7alpha-Hydroxy-5beta-cholestan-3-one | cytosol | 1.1.1.213 | - | -
3alpha,7alpha-Dihydroxy-5beta-cholestane:NADP+ oxidoreductase (B-specific) | NADP + 5beta-Cholestane-3alpha,7alpha-diol ⇌ H+ + NADPH + 7alpha-Hydroxy-5beta-cholestan-3-one | cytosol | 1.1.1.213 | - | -
3alpha,7alpha,12alpha-Trihydroxy-5beta-cholestane:NAD+ oxidoreductase (B-specific) | NAD + 3alpha,7alpha,12alpha-Trihydroxycoprostane ⇌ H+ + NADH + 7alpha,12alpha-Dihydroxy-5beta-cholestan-3-one | cytosol | 1.1.1.213 | - | -
3alpha,7alpha,12alpha-Trihydroxy-5beta-cholestane:NADP+ oxidoreductase (B-specific) | NADP + 3alpha,7alpha,12alpha-Trihydroxycoprostane ⇌ H+ + NADPH + 7alpha,12alpha-Dihydroxy-5beta-cholestan-3-one | cytosol | 1.1.1.213 | - | -
5alpha-Dihydrodeoxycorticosterone:NADP+ 5-oxidoreductase | H+ + NADPH + DOC → NADP + Allopregnane-21-ol-3,20-dione | cytosol | 1.3.1.22, 1.3.1.4, 1.3.1.30 | - | -
3alpha,21-dihydroxy-5alpha-pregnan-20-one:NADP+ 3-oxidoreductase(A-specific) | H+ + NADPH + Allopregnane-21-ol-3,20-dione ⇌ NADP + 5-alpha-THDOC | cytosol | 1.1.1.213 | - | -
5alpha-pregnane-3alpha,20alpha-diol:NADP+ oxidoreductase(A-specific) | H+ + NADPH + Allopregnan-20alpha-ol-3-one ⇌ NADP + Allopregnane-3alpha,20alpha-diol | cytosol | 1.1.1.213 | - | -

Subsystem: backdoor pathway of androgen biosynthesis